One subsystem of Path2Models BMID000000140481, a genome-scale metabolic model of Xanthobacter autotrophicus (strain ATCC BAA-1158 / Py2): 27 reactions and 57 genes.
The model assigns no subsystems; reactions are grouped by the KEGG pathway of their KEGG reaction, so a group may be only a fragment of its pathway. Arrows are two-way because the pipeline did not curate directions.

reaction | equation | compartment | EC | gene rule | PMID
selenophosphate:L-seryl-tRNASec selenium transferase | H(+) + phosphate + L-selenocysteinyl-tRNA(Sec) <-> selenophosphate + L-seryl-tRNA(Sec) | intracellular | 2.9.1.1 | Xaut_0658 or MetaCyc_GHS6_663_MONOMER | -
L-serine:tRNASec ligase (AMP-forming) | H(+) + ATP + L-serine + tRNA(Sec) <-> diphosphate(3-) + AMP + L-seryl-tRNA(Sec) | intracellular | 6.1.1.11 | Xaut_4404 or MetaCyc_GHS6_4461_MONOMER | -
L-glutamate:tRNA(Glu) ligase (AMP-forming) | ATP + L-glutamate + tRNA(Glu) <-> diphosphate(3-) + AMP + L-glutamyl-tRNA(Glu) | intracellular | 6.1.1.17, 6.1.1.24 | Xaut_4369 or Xaut_4722 or MetaCyc_GHS6_3886_MONOMER or MetaCyc_GHS6_4425_MONOMER or MetaCyc_GHS6_4781_MONOMER | -
Glu-tRNA(Gln):L-glutamine amido-ligase(ADP-forming) | H2O + ATP + L-glutamine zwitterion + L-glutamyl-tRNA(Glu) <-> 2 H(+) + ADP + L-glutamate + Gln-tRNA(Gln) + phosphate | intracellular | 6.3.5.7 | Xaut_0375 or Xaut_3243 or Xaut_3925 or Xaut_3926 or Xaut_3928 or Xaut_4065 or Xaut_4656 or MetaCyc_GHS6_3971_MONOMER or MetaCyc_GHS6_3974_MONOMER | -
L-Glutamine:tRNA(Gln) ligase (AMP-forming) | H(+) + diphosphate(3-) + AMP + Gln-tRNA(Gln) <-> ATP + L-glutamine zwitterion + tRNA(Gln) | intracellular | 6.1.1.18 | - | -
Asp-tRNA(Asn):L-glutamine amido-ligase (ADP-forming) | H2O + ATP + L-glutamine zwitterion + L-aspartyl-tRNA(Asn) <-> 2 H(+) + ADP + L-glutamate + Asn-tRNA(Asn) + phosphate | intracellular | 6.3.5.6 | Xaut_0375 or Xaut_3243 or Xaut_3925 or Xaut_3926 or Xaut_3928 or Xaut_4065 or Xaut_4656 or MetaCyc_GHS6_3974_MONOMER | -
L-Asparagine:tRNA(Asn) ligase (AMP-forming) | H(+) + diphosphate(3-) + AMP + Asn-tRNA(Asn) <-> L-asparagine zwitterion + ATP + tRNA(Asn) | intracellular | 6.1.1.22 | - | -
L-Aspartate:tRNAAsp ligase (AMP-forming) | ATP + L-aspartate(1-) + tRNA(Asn) <-> diphosphate(3-) + AMP + L-aspartyl-tRNA(Asn) | intracellular | 6.1.1.-, 6.1.1.23 | - | -
L-Aspartate:tRNA(Asp) ligase (AMP-forming) | ATP + L-aspartate(1-) + tRNA(Asp) <-> diphosphate(3-) + AMP + L-aspartyl-tRNA(Asn) | intracellular | 6.1.1.12, 6.1.1.23 | Xaut_3140 or MetaCyc_GHS6_3170_MONOMER | -
L-Isoleucine:tRNA(Ile) ligase (AMP-forming) | H(+) + diphosphate(3-) + AMP + L-isoleucyl-tRNA(Ile) <-> L-isoleucine zwitterion + ATP + tRNA(Ile) | intracellular | 6.1.1.5 | Xaut_2207 or MetaCyc_GHS6_2230_MONOMER | -
L-Histidine:tRNA(His) ligase (AMP-forming) | H(+) + diphosphate(3-) + AMP + L-histidyl-tRNA(His) <-> L-histidine zwitterion + ATP + tRNA(His) | intracellular | 6.1.1.21 | Xaut_1216 or MetaCyc_GHS6_1229_MONOMER | -
L-Phenylalanine:tRNA(Ala) ligase (AMP-forming) | H(+) + diphosphate(3-) + AMP + L-phenylalanyl-tRNA(Phe) <-> ATP + tRNA(Phe) + L-phenylalanine | intracellular | 6.1.1.20 | Xaut_1930 or Xaut_1931 or MetaCyc_GHS6_1953_MONOMER or MetaCyc_GHS6_1952_MONOMER | -
L-Arginine:tRNA(Arg) ligase (AMP-forming) | 2 H(+) + diphosphate(3-) + AMP + Arg-tRNA(Arg) <-> ATP + L-argininium(1+) + tRNA(Arg) | intracellular | 6.1.1.19 | Xaut_4245 or MetaCyc_GHS6_4299_MONOMER | -
L-Cysteine:tRNA(Cys) ligase (AMP-forming) | H(+) + ATP + L-cysteine zwitterion + tRNA(Cys) <-> diphosphate(3-) + AMP + L-cysteinyl-tRNA(Cys) | intracellular | 6.1.1.16 | Xaut_4717 or MetaCyc_GHS6_4776_MONOMER | -
glycine:tRNA(Gly) ligase (AMP-forming) | H(+) + diphosphate(3-) + AMP + glycyl-tRNA(Gly) <-> glycine + ATP + tRNA(Gly) | intracellular | 6.1.1.14 | Xaut_3329 or Xaut_3330 or MetaCyc_GHS6_3363_MONOMER or MetaCyc_GHS6_3364_MONOMER | -
L-Serine:tRNA(Ser) ligase (AMP-forming) | H(+) + diphosphate(3-) + AMP + L-seryl-tRNA(Ser) <-> ATP + L-serine + tRNA(Ser) | intracellular | 6.1.1.11 | Xaut_4404 or MetaCyc_GHS6_4461_MONOMER | -
L-Methionine:tRNAMet ligase (AMP-forming) | H(+) + diphosphate(3-) + AMP + Met-tRNA(Met) <-> ATP + L-methionine zwitterion + tRNA(Met) | intracellular | 6.1.1.10 | Xaut_4327 or MetaCyc_GHS6_4382_MONOMER | -
L-Valine:tRNAVal ligase (AMP-forming) | H(+) + diphosphate(3-) + AMP + L-valyl-tRNA(Val) <-> L-valine zwitterion + ATP + tRNA(Val) | intracellular | 6.1.1.9 | Xaut_4237 or MetaCyc_GHS6_4291_MONOMER | -
L-Alanine:tRNA(Ala) ligase (AMP-forming) | H(+) + diphosphate(3-) + AMP + Ala-tRNA(Ala) <-> ATP + L-alanine zwitterion + tRNA(Ala) | intracellular | 6.1.1.7 | Xaut_4081 or MetaCyc_GHS6_4128_MONOMER | -
L-Lysine:tRNALys ligase (AMP-forming) | H(+) + ATP + L-lysinium(1+) + MNXM95609 <-> diphosphate(3-) + AMP + L-lysyl-tRNA(Lys) | intracellular | 6.1.1.6 | Xaut_2384 or Xaut_2530 or MetaCyc_GHS6_2409_MONOMER or MetaCyc_GHS6_2556_MONOMER | -
L-Leucine:tRNA(Leu) ligase (AMP-forming) | H(+) + diphosphate(3-) + AMP + Leu-tRNA(Leu) <-> L-leucine zwitterion + ATP + tRNA(Leu) | intracellular | 6.1.1.4 | Xaut_1446 or MetaCyc_GHS6_1460_MONOMER | -
L-Threonine:tRNA(Thr) ligase (AMP-forming) | H(+) + diphosphate(3-) + AMP + L-threonyl-tRNA(Thr) <-> L-threonine zwitterion + ATP + tRNA(Thr) | intracellular | 6.1.1.3 | Xaut_1638 or MetaCyc_GHS6_1653_MONOMER | -
L-Tryptophan -tRNA(Trp) ligase (AMP-forming) | H(+) + diphosphate(3-) + AMP + L-tryptophyl-tRNA(Trp) <-> ATP + tRNA(Trp) + L-tryptophan zwitterion | intracellular | 6.1.1.2 | Xaut_3085 or MetaCyc_GHS6_3115_MONOMER | -
L-Tyrosine:tRNA(Tyr) ligase (AMP-forming) | H(+) + diphosphate(3-) + AMP + L-tyrosyl-tRNA(Tyr) <-> ATP + L-tyrosine zwitterion + tRNA(Tyr) | intracellular | 6.1.1.1 | Xaut_4474 or MetaCyc_GHS6_4531_MONOMER | -
L-proline:tRNA(Pro) ligase (AMP-forming) | H(+) + diphosphate(3-) + AMP + L-prolyl-tRNA(Pro) <-> L-proline + ATP + tRNA(Pro) | intracellular | 6.1.1.15 | Xaut_4463 or MetaCyc_GHS6_4520_MONOMER | -
L-Glutamate:tRNA(Gln) ligase (AMP-forming) | H(+) + ATP + tRNA(Gln) + L-glutamate <-> diphosphate(3-) + AMP + L-glutamyl-tRNA(Glu) | intracellular | 6.1.1.24 | MetaCyc_GHS6_4425_MONOMER | -
10-Formyltetrahydrofolate:L-methionyl-tRNA N-formyltransferase | (6S)-5,6,7,8-tetrahydrofolate + N-formylmethionyl-tRNA(fMet) <-> 10-formyltetrahydrofolate(2-) + Met-tRNA(Met) | intracellular | 2.1.2.9 | Xaut_3304 | -

Genes: Xaut_0658, MetaCyc_GHS6_663_MONOMER, Xaut_3304, Xaut_4369, Xaut_4722, MetaCyc_GHS6_3886_MONOMER, MetaCyc_GHS6_4425_MONOMER, MetaCyc_GHS6_4781_MONOMER, Xaut_2207, MetaCyc_GHS6_2230_MONOMER, Xaut_1216, MetaCyc_GHS6_1229_MONOMER, Xaut_1930, Xaut_1931, MetaCyc_GHS6_1953_MONOMER, MetaCyc_GHS6_1952_MONOMER, Xaut_4245, MetaCyc_GHS6_4299_MONOMER, Xaut_4717, MetaCyc_GHS6_4776_MONOMER, Xaut_3329, Xaut_3330, MetaCyc_GHS6_3363_MONOMER, MetaCyc_GHS6_3364_MONOMER, Xaut_3140, MetaCyc_GHS6_3170_MONOMER, Xaut_4404, MetaCyc_GHS6_4461_MONOMER, Xaut_4327, MetaCyc_GHS6_4382_MONOMER, Xaut_4237, MetaCyc_GHS6_4291_MONOMER, Xaut_4081, MetaCyc_GHS6_4128_MONOMER, Xaut_2384, Xaut_2530, MetaCyc_GHS6_2409_MONOMER, MetaCyc_GHS6_2556_MONOMER, Xaut_1446, MetaCyc_GHS6_1460_MONOMER, Xaut_1638, MetaCyc_GHS6_1653_MONOMER, Xaut_3085, MetaCyc_GHS6_3115_MONOMER, Xaut_4474, MetaCyc_GHS6_4531_MONOMER, Xaut_4463, MetaCyc_GHS6_4520_MONOMER, Xaut_0375, Xaut_3243, Xaut_3925, Xaut_3926, Xaut_3928, Xaut_4065, Xaut_4656, MetaCyc_GHS6_3971_MONOMER, MetaCyc_GHS6_3974_MONOMER

Subsystem: Aminoacyl-tRNA biosynthesis